Vitamin B6 metabolism in Lactobacillus acidophilus
Subsystem of Lactobacillus acidophilus strain P2 (Tjmoutinho/Lactobacillus), a genome-scale metabolic model of Lactobacillus acidophilus. It holds 6 reactions and 4 genes.
The model file names no subsystems; reactions are grouped by the subsystem or pathway that their identifiers have in BiGG, VMH, KEGG or MetaCyc, so a group may be only a fragment of its pathway.

1. D-erythrose 4-phosphate:NAD+ oxidoreductase (rxn01331_c), EC 1.2.1.72
   H2O + NAD + D-Erythrose4-phosphate → NADH + 2 H+ + 4-Phosphoerythronate  (cytosol)
   Genes: 1579__SBML_DOTUSBML_DOT__peg_._1543

2. ATP:pyridoxal 5'-phosphotransferase (rxn00124_c), EC 2.7.1.35
   ATP + Pyridoxal ⇌ ADP + Pyridoxal phosphate + H+  (cytosol)
   Genes: 1579__SBML_DOTUSBML_DOT__peg_._236 or 1579__SBML_DOTUSBML_DOT__peg_._439

3. O-Phospho-4-hydroxy-L-threonine phospho-lyase (adding water) (rxn03446_c), EC 4.2.3.1
   H2O + 4-(Phosphonooxy)-threonine → Phosphate + 4-Hydroxy-L-threonine  (cytosol)
   Genes: 1579__SBML_DOTUSBML_DOT__peg_._441

4. ATP:pyridoxine 5'-phosphotransferase (rxn01396_c), EC 2.7.1.-, 2.7.1.35
   ATP + Pyridoxol ⇌ ADP + H+ + Pyridoxine phosphate  (cytosol)
   Genes: 1579__SBML_DOTUSBML_DOT__peg_._236 or 1579__SBML_DOTUSBML_DOT__peg_._439

5. ATP:pyridoxal 5'-phosphotransferase (rxn01807_c), EC 2.7.1.35
   ATP + PM ⇌ ADP + H+ + Pyridoxamine phosphate  (cytosol)
   Genes: 1579__SBML_DOTUSBML_DOT__peg_._236 or 1579__SBML_DOTUSBML_DOT__peg_._439

6. Pyridoxal 5-phosphate synthase (rxn05144_c)
   L-Glutamine + Glyceraldehyde3-phosphate + D-Ribulose5-phosphate → 3 H2O + Phosphate + Pyridoxal phosphate + L-Glutamate + H+  (cytosol)